A KEGG organism pathway
Organism: Lacticaseibacillus paracasei Zhang (Prokaryotes > Bacteria > Bacilli > Lacticaseibacillus)
Genes are placed on KEGG's reference pathway by orthology. The organism may not use every step.

[Genes]
  LCAZH_1081: preprotein translocase subunit SecY [K03076]
  LCAZH_2450: preprotein translocase subunit SecY [K03076]
  LCAZH_2262: preprotein translocase subunit SecE [K03073]
  LCAZH_0917: preprotein translocase subunit SecG [K03075]
  LCAZH_0717: preprotein translocase subunit YajC [K03210]
  LCAZH_2661: preprotein translocase subunit YajC [K03210]
  LCAZH_1667: preprotein translocase subunit YidC [K03217]
  LCAZH_2916: preprotein translocase subunit YidC [K03217]
  LCAZH_0872: preprotein translocase subunit SecA [K03070; EC 7.4.2.8]
  LCAZH_1080: preprotein translocase subunit SecA [K03070; EC 7.4.2.8]
  LCAZH_1590: signal recognition particle GTPase [K03106; EC 3.6.5.4]
  LCAZH_1593: signal recognition particle GTPase [K03110]
  LCAZH_0278: signal peptidase I [K03100; EC 3.4.21.89]
  LCAZH_1448: lipoprotein signal peptidase [K03101; EC 3.4.23.36]

Name of this pathway: Protein export - Lacticaseibacillus paracasei Zhang
KEGG pathway lcz03060
Class: Genetic Information Processing > Folding, sorting and degradation
